One subsystem of Path2Models BMID000000142479, a genome-scale metabolic model of Escherichia coli NA114: 22 reactions and 42 genes.
The model assigns no subsystems; reactions are grouped by the KEGG pathway of their KEGG reaction, so a group may be only a fragment of its pathway. Arrows are two-way because the pipeline did not curate directions.

1. 3-Hydroxypropionyl-CoA hydro-lyase, EC 4.2.1.116, 4.2.1.17
   H2O + acryloyl-CoA(4-) <=> 3-hydroxypropanoyl-CoA(4-)  (intracellular)
   Genes: ECNA114_2432 or ECNA114_4155

2. beta-alanine:2-oxoglutarate aminotransferase, EC 2.6.1.19, 2.6.1.55
   3-oxopropanoate + L-glutamate <=> beta-alanine zwitterion + 2-oxoglutarate  (intracellular)
   Genes: ECNA114_2693 or MetaCyc_GI9U_2749_MONOMER

3. L-Alanine:3-oxopropanoate aminotransferase, EC 2.6.1.18
   3-oxopropanoate + L-alanine zwitterion <=> beta-alanine zwitterion + pyruvate  (intracellular)
   Genes: ECNA114_2693

4. (2S,3R)-3-hydroxybutane-1,2,3-tricarboxylate pyruvate-lyase (succinate-forming), EC 4.1.3.30
   pyruvate + succinate(2-) <=> (2S,3R)-3-hydroxybutane-1,2,3-tricarboxylate  (intracellular)
   Genes: ECNA114_0319 or MetaCyc_GI9U_327_MONOMER

5. (2S,3R)-3-Hydroxybutane-1,2,3-tricarboxylate hydro-lyase, EC 4.2.1.99
   (2S,3R)-3-hydroxybutane-1,2,3-tricarboxylate <=> (Z)-but-2-ene-1,2,3-tricarboxylate + H2O  (intracellular)
   Genes: ECNA114_0110

6. 2-Hydroxybutane-1,2,3-tricarboxylate hydro-lyase, EC 4.2.1.79
   (2R,3S)-2-methylcitrate <=> (Z)-but-2-ene-1,2,3-tricarboxylate + H2O  (intracellular)
   Genes: ECNA114_0321

7. glycerone-phosphate phosphate-lyase (methylglyoxal-forming), EC 4.2.3.3
   methylglyoxal + phosphate <=> glycerone phosphate  (intracellular)
   Genes: ECNA114_1042 or MetaCyc_GI9U_1062_MONOMER

8. Propane-1,2-diol:NAD+ oxidoreductase, EC 1.1.1.77
   H(+) + NADH(2-) + (S)-lactaldehyde <=> propane-1,2-diol + NAD(+)  (intracellular)
   Genes: ECNA114_2838

9. 2-Hydroxybutyrate:NAD+ oxidoreductase, EC 1.1.1.27
   H(+) + NADH(2-) + 2-oxobutanoate <=> 2-hydroxybutyrate + NAD(+)  (intracellular)
   Genes: ECNA114_4223

10. Propane-1,3-diol:NAD+ 1-oxidoreductase, EC 1.1.1.1, 1.1.1.202
   H(+) + NADH(2-) + propanal <=> propan-1-ol + NAD(+)  (intracellular)
   Genes: MetaCyc_GI9U_663_MONOMER or MetaCyc_GI9U_629_MONOMER or MetaCyc_GI9U_3738_MONOMER or MetaCyc_GI9U_3829_MONOMER or MetaCyc_GI9U_4078_MONOMER or MetaCyc_GI9U_4602_MONOMER

11. Acetyl-CoA:carbon-dioxide ligase (ADP-forming), EC 6.4.1.2
   H(+) + malonyl-CoA(5-) + ADP + phosphate <=> acetyl-CoA(4-) + ATP + bicarbonate  (intracellular)
   Genes: ECNA114_0175 or ECNA114_2406 or ECNA114_3326 or ECNA114_3327

12. Acetyl-CoA:acetyl-CoA C-acetyltransferase, EC 2.3.1.16, 2.3.1.9
   CoA + acetoacetyl-CoA(4-) <=> 2 acetyl-CoA(4-)  (intracellular)
   Genes: ECNA114_2317 or ECNA114_2904

13. Acetoacetyl-CoA:acetate CoA-transferase, EC 2.8.3.8
   acetoacetate + acetyl-CoA(4-) <=> acetoacetyl-CoA(4-) + acetate  (intracellular)
   Genes: ECNA114_2314 or ECNA114_2315

14. ATP:propanoate phosphotransferase, EC 2.7.2.1, 2.7.2.15
   ATP + propionate <=> propanoyl phosphate + ADP  (intracellular)
   Genes: ECNA114_4344 or ECNA114_2387 or MetaCyc_GI9U_4452_MONOMER

15. propanoyl-CoA:phosphate propanoyltransferase, EC 2.3.1.8, 2.3.1.n10
   CoA + propanoyl phosphate <=> propionyl-CoA(4-) + phosphate  (intracellular)
   Genes: ECNA114_2388

16. propanoyl-CoA:formate C-propanoyltransferase, EC 2.3.1.54
   formate + propionyl-CoA(4-) <=> CoA + 2-oxobutanoate  (intracellular)
   Genes: ECNA114_0765 or ECNA114_0935 or ECNA114_4091 or ECNA114_4345

17. Propionyladenylate:CoA propionyltransferase, EC 6.2.1.1, 6.2.1.17
   H(+) + AMP + propionyl-CoA(4-) <=> CoA + propanoyl-AMP(1-)  (intracellular)
   Genes: ECNA114_0322 or ECNA114_4245

18. ATP:propanoate adenylyltransferase, EC 2.8.3.1, 6.2.1.1, 6.2.1.17
   H(+) + ATP + propionate <=> diphosphate(3-) + propanoyl-AMP(1-)  (intracellular)
   Genes: ECNA114_0322 or ECNA114_4245

19. propanoyl-CoA:oxaloacetate C-propanoyltransferase (thioester-hydrolysing, 1-carboxyethyl-forming), EC 2.3.3.5, 4.1.3.31
   H2O + oxaloacetate + propionyl-CoA(4-) <=> H(+) + (2R,3S)-2-methylcitrate + CoA  (intracellular)
   Genes: ECNA114_0320

20. Succinate:CoA ligase (ADP-forming), EC 6.2.1.4, 6.2.1.5
   ADP + phosphate + succinyl-CoA(5-) <=> CoA + succinate(2-) + ATP  (intracellular)
   Genes: ECNA114_0663 or ECNA114_0664 or ECNA114_4220 or ECNA114_4221

21. Succinate:CoA ligase (GDP-forming), EC 6.2.1.4
   H(+) + CoA + succinate(2-) + GTP <=> GDP(2-) + phosphate + succinyl-CoA(5-)  (intracellular)
   Genes: ECNA114_0663 or ECNA114_0664 or ECNA114_4220 or ECNA114_4221

22. (R)-Methylmalonyl-CoA CoA-carbonylmutase, EC 5.4.99.2
   succinyl-CoA(5-) <=> (R)-methylmalonyl-CoA(5-)  (intracellular)
   Genes: ECNA114_2960

Genes: ECNA114_0663, ECNA114_0664, ECNA114_4220, ECNA114_4221, ECNA114_2317, ECNA114_2904, ECNA114_2960, ECNA114_2432, ECNA114_4155, ECNA114_2693, MetaCyc_GI9U_2749_MONOMER, ECNA114_1042, MetaCyc_GI9U_1062_MONOMER, ECNA114_2838, ECNA114_0175, ECNA114_2406, ECNA114_3326, ECNA114_3327, ECNA114_2388, ECNA114_0765, ECNA114_0935, ECNA114_4091, ECNA114_4345, ECNA114_4344, ECNA114_2387, MetaCyc_GI9U_4452_MONOMER, ECNA114_0321, ECNA114_0110, ECNA114_0322, ECNA114_4245, ECNA114_0319, MetaCyc_GI9U_327_MONOMER, ECNA114_0320, ECNA114_2314, ECNA114_2315, ECNA114_4223, MetaCyc_GI9U_663_MONOMER, MetaCyc_GI9U_629_MONOMER, MetaCyc_GI9U_3738_MONOMER, MetaCyc_GI9U_3829_MONOMER, MetaCyc_GI9U_4078_MONOMER, MetaCyc_GI9U_4602_MONOMER

Subsystem: Propanoate metabolism